# Cardiolipin Biosynthesis CL(i-12:0/i-18:0/i-21:0/i-19:0) (SMP0053283, PW054191)

Organism: Homo sapiens
Category: Disease

## Description
Cardiolipin (CL) is an important component of the inner mitochondrial membrane where it constitutes about 20% of the total lipid composition. It is essential for the optimal function of numerous enzymes that are involved in mitochondrial energy metabolism. (Wikipedia) Cardiolipin biosynthesis occurs mainly in the mitochondria, but there also exists an alternative synthesis route for CDP-diacylglycerol that takes place in the endoplasmic reticulum. This second route may supplement this pathway. All membrane-localized enzymes are coloured dark green in the image. First, dihydroxyacetone phosphate (or glycerone phosphate) from glycolysis is used by the cytosolic enzyme glycerol-3-phosphate dehydrogenase [NAD(+)] to synthesize sn-glycerol 3-phosphate. Second, the mitochondrial outer membrane enzyme glycerol-3-phosphate acyltransferase esterifies an acyl-group to the sn-1 position of sn-glycerol 3-phosphate to form 1-acyl-sn-glycerol 3-phosphate (lysophosphatidic acid or LPA). Third, the enzyme 1-acyl-sn-glycerol-3-phosphate acyltransferase converts LPA into phosphatidic acid (PA or 1,2-diacyl-sn-glycerol 3-phosphate) by esterifying an acyl-group to the sn-2 position of the glycerol backbone. PA is then transferred to the inner mitochondrial membrane to continue cardiolipin synthesis. Fourth, magnesium-dependent phosphatidate cytidylyltransferase catalyzes the conversion of PA into CDP-diacylglycerol. Fifth, CDP-diacylglycerol--glycerol-3-phosphate 3-phosphatidyltransferase synthesizes phosphatidylglycerophosphate (PGP). Sixth, phosphatidylglycerophosphatase and protein-tyrosine phosphatase dephosphorylates PGP to form phosphatidylglycerol (PG). Last, cardiolipin synthase catalyzes the synthesis of cardiolipin by transferring a phosphatidyl group from a second CDP-diacylglycerol to PG. It requires a divalent metal cation cofactor. Newly synthesized cardiolipins undergo remodeling, a process carried out by the enzyme tafazzin. A mutated tafazzin gene disrupts this post-synthetic remodeling and causes Barth syndrome (BTHS), an X-linked human disease (PMID: 16973164). BTHS patients seem to lack acyl specificity and consequently, many potential cardiolipin species can exist (PMID: 16226238).

## Reactions and transport
1. NADH + Dihydroxyacetone phosphate + Hydrogen Ion => NAD + Glycerol 3-phosphate; catalysed by Glycerol-3-phosphate dehydrogenase [NAD(+)], cytoplasmic (GPD1)
2. Isododecanoyl-CoA + Glycerol 3-phosphate => Coenzyme A + LPA(i-12:0/0:0); catalysed by Glycerol-3-phosphate acyltransferase 1, mitochondrial (GPAM)
3. LPA(i-12:0/0:0) + Isooctadecanoyl-CoA => Coenzyme A + PA(i-12:0/i-18:0); catalysed by 1-acyl-sn-glycerol-3-phosphate acyltransferase epsilon (AGPAT5)
4. Cytidine triphosphate + PA(i-12:0/i-18:0) => CDP-DG(i-12:0/i-18:0) + Pyrophosphate; catalysed by Phosphatidate cytidylyltransferase 2 (CDS2); EC 2.7.7.41
5. CDP-DG(i-12:0/i-18:0) + Glycerol 3-phosphate => Cytidine monophosphate + PGP(i-12:0/i-18:0); catalysed by CDP-diacylglycerol--glycerol-3-phosphate 3-phosphatidyltransferase, mitochondrial (PGS1); EC 2.7.8.5
6. Water + PGP(i-12:0/i-18:0) => PG(i-12:0/i-18:0) + Phosphate; catalysed by Phosphatidylglycerophosphatase and protein-tyrosine phosphatase 1 (PTPMT1)
7. PG(i-12:0/i-18:0) + CDP-DG(i-21:0/i-19:0) => Cytidine monophosphate + CL(i-12:0/i-18:0/i-21:0/i-19:0); catalysed by Cardiolipin synthase (CRLS1)

## Linked pathways
Glycolysis via Dihydroxyacetone phosphate

## Proteins
Phosphatidate cytidylyltransferase 2 (CDS2, O95674); Cardiolipin synthase (CRLS1, Q9UJA2); CDP-diacylglycerol--glycerol-3-phosphate 3-phosphatidyltransferase, mitochondrial (PGS1, Q32NB8); Glycerol-3-phosphate acyltransferase 1, mitochondrial (GPAM, Q9HCL2); Glycerol-3-phosphate dehydrogenase [NAD(+)], cytoplasmic (GPD1, P21695); Phosphatidylglycerophosphatase and protein-tyrosine phosphatase 1 (PTPMT1, Q8WUK0); 1-acyl-sn-glycerol-3-phosphate acyltransferase epsilon (AGPAT5, Q9NUQ2)

## Metabolites
CDP-DG(i-12:0/i-18:0); CDP-DG(i-21:0/i-19:0); CL(i-12:0/i-18:0/i-21:0/i-19:0); Coenzyme A; Cytidine monophosphate; Cytidine triphosphate; Dihydroxyacetone phosphate; Glycerol 3-phosphate; Hydrogen Ion; Isododecanoyl-CoA; Isooctadecanoyl-CoA; LPA(i-12:0/0:0); NAD; NADH; PA(i-12:0/i-18:0); PG(i-12:0/i-18:0); PGP(i-12:0/i-18:0); Phosphate; Pyrophosphate; Water

## References
PMID 16678169, PMID 21173190, PMID 22409430, PMID 18238778, PMID 16460752, PMID 24549054, PMID 7772607, PMID 14702039, PMID 17974005